bin12.mdl (vicru93/Community-scale-metabolic-modelling-in-AD): Glycolysis / Gluconeogenesis
Organism: an organism or community that the file does not name
16 reactions and 50 genes.
The model file names no subsystems; reactions are grouped by the subsystem or pathway that their identifiers have in BiGG, VMH, KEGG or MetaCyc, so a group may be only a fragment of its pathway.

1. GTP:oxaloacetate carboxy-lyase (adding GTP;phosphoenolpyruvate-forming), EC 4.1.1.32
   Oxaloacetate + GTP => CO2 + GDP + Phosphoenolpyruvate  (cytosol)
   Genes: g_CALWZE01_s_.CDS.59 and g_CALWZE01_s_.CDS.59_mRNA
   Rhea 10391; KEGG R00431; MetaNetX MNXR102487

2. ATP:pyruvate 2-O-phosphotransferase, EC 2.7.1.40
   ADP + Phosphoenolpyruvate + H+ => ATP + Pyruvate  (cytosol)
   Genes: g_CALWZE01_s_.CDS.1342 and g_CALWZE01_s_.CDS.1342_mRNA
   Rhea 18160; KEGG R00200; MetaNetX MNXR103371

3. pyruvate:thiamin diphosphate acetaldehydetransferase (decarboxylating), EC 4.1.1.1, 1.2.4.1, 2.2.1.6
   Pyruvate + TPP + H+ => CO2 + 2-Hydroxyethyl-ThPP  (cytosol)
   Genes: (g_CALWZE01_s_.CDS.810 and g_CALWZE01_s_.CDS.810_mRNA) or (g_CALWZE01_s_.CDS.811_mRNA and g_CALWZE01_s_.CDS.811 and g_CALWZE01_s_.CDS.2420_mRNA and g_CALWZE01_s_.CDS.2420)
   KEGG R00014; MetaNetX MNXR102428

4. pyruvate:ferredoxin 2-oxidoreductase (CoA-acetylating), EC 1.2.7.-, 1.2.7.1
   CoA + Pyruvate + 2 Oxidizedferredoxin => CO2 + Acetyl-CoA + H+ + 2 Reducedferredoxin  (cytosol)
   Genes: g_CALWZE01_s_.CDS.1108 or g_CALWZE01_s_.CDS.1107 or g_CALWZE01_s_.CDS.1106
   KEGG R01196; MetaNetX MNXR103066

5. Acetate:CoA ligase (ADP-forming), EC 6.2.1.13
   ADP + Phosphate + Acetyl-CoA => ATP + CoA + Acetate  (cytosol)
   Genes: g_CALWZE01_s_.CDS.1109_mRNA and g_CALWZE01_s_.CDS.1109
   Rhea 15084; KEGG R00229; MetaNetX MNXR106436

6. glycogen synthase (ADPGlc), EC 2.4.1.21
   ADPglucose + glycogen(n-1) <=> ADP + Glycogen  (cytosol)
   Genes: g_CALWZE01_s_.CDS.2083 and g_CALWZE01_s_.CDS.2083_mRNA
   MetaNetX MNXR135832

7. 2-Phospho-D-glycerate 2,3-phosphomutase, EC 5.4.2.11, 5.4.2.12, 5.4.2.1
   2-Phospho-D-glycerate <=> 3-Phosphoglycerate  (cytosol)
   Genes: g_CALWZE01_s_.CDS.2007_mRNA and g_CALWZE01_s_.CDS.2007
   Rhea 15904; KEGG R01518; MetaNetX MNXR102547, MNXR133115

8. ATP:3-phospho-D-glycerate 1-phosphotransferase, EC 2.7.2.3
   ATP + 3-Phosphoglycerate <=> ADP + 1,3-Bisphospho-D-glycerate  (cytosol)
   Genes: g_CALWZE01_s_.CDS.2009 and g_CALWZE01_s_.CDS.2431_mRNA and g_CALWZE01_s_.CDS.2009_mRNA and g_CALWZE01_s_.CDS.1536 and g_CALWZE01_s_.CDS.1536_mRNA and g_CALWZE01_s_.CDS.2431
   Rhea 14804; KEGG R01512; MetaNetX MNXR102538, MNXR141087

9. D-Glyceraldehyde-3-phosphate:NAD+ oxidoreductase(phosphorylating), EC 1.2.1.12, 1.2.1.59
   NAD + Phosphate + Glyceraldehyde3-phosphate <=> NADH + H+ + 1,3-Bisphospho-D-glycerate  (cytosol)
   Genes: (g_CALWZE01_s_.CDS.1535_mRNA and g_CALWZE01_s_.CDS.1535) or (g_CALWZE01_s_.CDS.1461_mRNA and g_CALWZE01_s_.CDS.1461)
   Rhea 10303; KEGG R01061; MetaNetX MNXR100040

10. D-Glyceraldehyde-3-phosphate:NADP+ oxidoreductase(phosphorylating), EC 1.2.1.13, 1.2.1.59
   NADPH + H+ + 1,3-Bisphospho-D-glycerate => NADP + Phosphate + Glyceraldehyde3-phosphate  (cytosol)
   Genes: g_CALWZE01_s_.CDS.1535_mRNA and g_CALWZE01_s_.CDS.1535
   Rhea 10298; KEGG R01063; MetaNetX MNXR100041

11. D-glyceraldehyde-3-phosphate aldose-ketose-isomerase, EC 5.3.1.1
   Glyceraldehyde3-phosphate <=> Glycerone-phosphate  (cytosol)
   Genes: g_CALWZE01_s_.CDS.2008 and g_CALWZE01_s_.CDS.357 and g_CALWZE01_s_.CDS.357_mRNA and g_CALWZE01_s_.CDS.2008_mRNA
   Rhea 18588; KEGG R01015; MetaNetX MNXR104918

12. Ethanol:NAD+ oxidoreductase, EC 1.1.1.1, 1.1.1.71
   NAD + Ethanol <=> NADH + H+ + Acetaldehyde  (cytosol)
   Genes: g_CALWZE01_s_.CDS.321_mRNA and g_CALWZE01_s_.CDS.321 and g_CALWZE01_s_.CDS.1975
   Rhea 25293; KEGG R00754; MetaNetX MNXR95725

13. Acetaldehyde:NAD+ oxidoreductase, EC 1.2.1.3, 1.2.1.5
   H2O + NAD + Acetaldehyde => NADH + Acetate + 2 H+  (cytosol)
   Genes: g_CALWZE01_s_.CDS.79 and g_CALWZE01_s_.CDS.781 and g_CALWZE01_s_.CDS.781_mRNA and g_CALWZE01_s_.CDS.79_mRNA
   Rhea 25295, 25297; KEGG R00710; MetaNetX MNXR95749

14. D-glucose-6-phosphate aldose-ketose-isomerase, EC 5.3.1.9
   D-glucose-6-phosphate <=> D-fructose-6-phosphate  (cytosol)
   Genes: g_CALWZE01_s_.CDS.23 and g_CALWZE01_s_.CDS.23_mRNA
   KEGG R00771; MetaNetX MNXR138699

15. D-glucose 1-epimerase, EC 5.1.3.3
   D-Glucose <=> beta-D-Glucose  (cytosol)
   Genes: g_CALWZE01_s_.CDS.358 and g_CALWZE01_s_.CDS.1897_mRNA and g_CALWZE01_s_.CDS.2035_mRNA and g_CALWZE01_s_.CDS.1897 and g_CALWZE01_s_.CDS.2035 and g_CALWZE01_s_.CDS.358_mRNA
   KEGG R01602; MetaNetX MNXR134274, MNXR107082

16. ATP:alpha-D-glucose 6-phosphotransferase, EC 2.7.1.1, 2.7.1.2
   ATP + ALPHA-D-GLUCOSE <=> ADP + H+ + 6-O-phosphonato-alpha-D-glucopyranose  (cytosol)
   Genes: g_CALWZE01_s_.CDS.155 and g_CALWZE01_s_.CDS.155_mRNA
   KEGG R01786; MetaNetX MNXR100284

Genes: g_CALWZE01_s_.CDS.1109_mRNA, g_CALWZE01_s_.CDS.1109, g_CALWZE01_s_.CDS.1342, g_CALWZE01_s_.CDS.1342_mRNA, g_CALWZE01_s_.CDS.1535_mRNA, g_CALWZE01_s_.CDS.1535, g_CALWZE01_s_.CDS.1461_mRNA, g_CALWZE01_s_.CDS.1461, g_CALWZE01_s_.CDS.79, g_CALWZE01_s_.CDS.781, g_CALWZE01_s_.CDS.781_mRNA, g_CALWZE01_s_.CDS.79_mRNA, g_CALWZE01_s_.CDS.59, g_CALWZE01_s_.CDS.59_mRNA, g_CALWZE01_s_.CDS.2008, g_CALWZE01_s_.CDS.357, g_CALWZE01_s_.CDS.357_mRNA, g_CALWZE01_s_.CDS.2008_mRNA, g_CALWZE01_s_.CDS.2083, g_CALWZE01_s_.CDS.2083_mRNA, g_CALWZE01_s_.CDS.2009, g_CALWZE01_s_.CDS.2431_mRNA, g_CALWZE01_s_.CDS.2009_mRNA, g_CALWZE01_s_.CDS.1536, g_CALWZE01_s_.CDS.1536_mRNA, g_CALWZE01_s_.CDS.2431, g_CALWZE01_s_.CDS.2007_mRNA, g_CALWZE01_s_.CDS.2007, g_CALWZE01_s_.CDS.321_mRNA, g_CALWZE01_s_.CDS.321, g_CALWZE01_s_.CDS.1975, g_CALWZE01_s_.CDS.810, g_CALWZE01_s_.CDS.810_mRNA, g_CALWZE01_s_.CDS.811_mRNA, g_CALWZE01_s_.CDS.811, g_CALWZE01_s_.CDS.2420_mRNA, g_CALWZE01_s_.CDS.2420, g_CALWZE01_s_.CDS.23, g_CALWZE01_s_.CDS.23_mRNA, g_CALWZE01_s_.CDS.358, g_CALWZE01_s_.CDS.1897_mRNA, g_CALWZE01_s_.CDS.2035_mRNA, g_CALWZE01_s_.CDS.1897, g_CALWZE01_s_.CDS.2035, g_CALWZE01_s_.CDS.358_mRNA, g_CALWZE01_s_.CDS.1108, g_CALWZE01_s_.CDS.1107, g_CALWZE01_s_.CDS.1106, g_CALWZE01_s_.CDS.155, g_CALWZE01_s_.CDS.155_mRNA